4 hydroxyphenylacetate catabolism in Pediococcus acidilactici ZPA017
Subsystem of EMBL GEMs Pediococcus acidilactici ZPA017, a genome-scale metabolic model of Pediococcus acidilactici ZPA017. It holds 5 reactions and 2 genes.
The model file names no subsystems; reactions are grouped by the subsystem or pathway that their identifiers have in BiGG, VMH, KEGG or MetaCyc, so a group may be only a fragment of its pathway.

1. 4 hydroxyphenylacetate 3 monooxygenase FADH2 (4HOXPACMOF), EC 1.14.14.9
   FADH2 + O2 + 4-Hydroxyphenylacetate → FAD + H2O + 3-4-Dihydroxyphenylacetate  (cytosol)

2. 3 4 dihydroxyphenylacetate 2 3 dioxygenase (DHPDO), EC 1.13.11.15
   O2 + 3-4-Dihydroxyphenylacetate → H+ + 2-Hydroxy-5-carboxymethylmuconate-Semialdehyde  (cytosol)

3. 5 carboxy 2 oxohept 3 enedioate decarboxylation (OPTCCL)
   H+ + 5-Carboxy-2-oxohept-3-enedioate → CO2 + 2-Hydroxyhepta-2-4-dienedioate  (cytosol)

4. 2hh24dd hydratase (2HH24DDH)
   H2O + 2-Hydroxyhepta-2-4-dienedioate → 4-Hydroxy-2-ketopimelate  (cytosol)
   Genes: WP_070366710.1

5. 4h2kpi Lyase (4H2KPILY), EC 4.1.2.52
   4-Hydroxy-2-ketopimelate → Pyruvate + Succinic semialdehyde  (cytosol)
   Genes: WP_070366712.1